Purine and Pyrimidine Biosynthesis in an organism or community that the file does not name
Subsystem of B_clarus (behzadk/ParaGEM), a genome-scale metabolic model of an organism or community that the file does not name. It holds 22 reactions and 24 genes.
The model file names no subsystems; reactions are grouped by the subsystem or pathway that their identifiers have in BiGG, VMH, KEGG or MetaCyc, so a group may be only a fragment of its pathway.

1. Adenylosuccinate synthase, EC 6.3.4.4
   L-Aspartate + GTP + IMP → N6-(1,2-Dicarboxyethyl)-AMP + GDP + 2 H+ + Phosphate  (cytosol)
   Genes: EGF52748_1

2. Adenylsuccinate lyase, EC 4.3.2.2
   N6-(1,2-Dicarboxyethyl)-AMP ⇌ AMP + Fumarate  (cytosol)
   Genes: EGF50142_1

3. Adenylosuccinate lyase, EC 4.3.2.2
   (S)-2-[5-Amino-1-(5-phospho-D-ribosyl)imidazole-4-carboxamido]succinate ⇌ 5-Amino-1-(5-Phospho-D-ribosyl)imidazole-4-carboxamide + Fumarate  (cytosol)
   Genes: EGF50142_1

4. Phosphoribosylaminoimidazolecarboxamide formyltransferase, EC 2.1.2.3
   10-Formyltetrahydrofolate + 5-Amino-1-(5-Phospho-D-ribosyl)imidazole-4-carboxamide ⇌ 5-Formamido-1-(5-phospho-D-ribosyl)imidazole-4-carboxamide + 5,6,7,8-Tetrahydrofolate  (cytosol)
   Genes: EGF49414_1 or EGF49547_1

5. IMP cyclohydrolase, EC 3.5.4.10
   H2O + IMP ⇌ 5-Formamido-1-(5-phospho-D-ribosyl)imidazole-4-carboxamide  (cytosol)
   Genes: EGF49414_1 or EGF49547_1

6. Phosphoribosylglycinamide formyltransferase, EC 2.1.2.2
   10-Formyltetrahydrofolate + N1-(5-Phospho-D-ribosyl)glycinamide ⇌ N2-Formyl-N1-(5-phospho-D-ribosyl)glycinamide + H+ + 5,6,7,8-Tetrahydrofolate  (cytosol)
   Genes: EGF53889_1 or EGF55077_1

7. Phosphoribosylformylglycinamidine synthase, EC 6.3.5.3
   ATP + N2-Formyl-N1-(5-phospho-D-ribosyl)glycinamide + L-Glutamine + H2O → ADP + 2-(Formamido)-N1-(5-phospho-D-ribosyl)acetamidine + L-Glutamate + H+ + Phosphate  (cytosol)
   Genes: EGF50757_1

8. Phosphoribosylaminoimidazole synthase, EC 6.3.3.1
   ATP + 2-(Formamido)-N1-(5-phospho-D-ribosyl)acetamidine → ADP + 5-amino-1-(5-phospho-D-ribosyl)imidazole + 2 H+ + Phosphate  (cytosol)
   Genes: EGF50497_1

9. Aspartate carbamoyltransferase, EC 2.1.3.2
   L-Aspartate + Carbamoyl phosphate → N-Carbamoyl-L-aspartate + H+ + Phosphate  (cytosol)
   Genes: EGF50145_1 or EGF54081_1 or (EGF54081_1 and EGF54082_1)

10. Dihydroorotase, EC 3.5.2.3
   (S)-Dihydroorotate + H2O ⇌ N-Carbamoyl-L-aspartate + H+  (cytosol)
   Genes: EGF50145_1 or EGF54395_1

11. CTP synthase (glutamine), EC 6.3.4.2
   ATP + L-Glutamine + H2O + UTP → ADP + CTP + L-Glutamate + 2 H+ + Phosphate  (cytosol)
   Genes: EGF53338_1

12. Dihydroorotic acid (menaquinone-8)
   (S)-Dihydroorotate + Menaquinone 8 → Menaquinol 8 + Orotate  (cytosol)
   Genes: EGF53969_1 and EGF53970_1

13. Orotate phosphoribosyltransferase, EC 2.4.2.10
   Orotidine 5'-phosphate + Diphosphate ⇌ Orotate + 5-Phospho-alpha-D-ribose 1-diphosphate  (cytosol)
   Genes: EGF51734_1

14. Glutamine phosphoribosyldiphosphate amidotransferase, EC 2.4.2.14
   L-Glutamine + H2O + 5-Phospho-alpha-D-ribose 1-diphosphate → L-Glutamate + Diphosphate + 5-Phospho-beta-D-ribosylamine  (cytosol)
   Genes: EGF49228_1 or EGF52951_1

15. Phosphoribosylglycinamide synthase, EC 6.3.4.13
   ATP + Glycine + 5-Phospho-beta-D-ribosylamine ⇌ ADP + N1-(5-Phospho-D-ribosyl)glycinamide + H+ + Phosphate  (cytosol)
   Genes: EGF51442_1

16. GAR transformylase-T, EC 2.1.2.-
   ATP + Formate + N1-(5-Phospho-D-ribosyl)glycinamide → ADP + N2-Formyl-N1-(5-phospho-D-ribosyl)glycinamide + H+ + Phosphate  (cytosol)
   Genes: EGF53889_1

17. IMP dehydrogenase, EC 1.1.1.205
   H2O + IMP + NAD+ → H+ + NADH + Xanthosine 5'-phosphate  (cytosol)
   Genes: EGF50156_1

18. GMP synthase, EC 6.3.5.2
   ATP + Ammonium + Xanthosine 5'-phosphate → AMP + GMP + 2 H+ + Diphosphate  (cytosol)
   Genes: EGF50872_1

19. Guanylate kinase  GMPdATP, EC 2.7.4.8
   DATP + GMP ⇌ DADP + GDP  (cytosol)
   Genes: EGF49830_1

20. GMP synthase, EC 6.3.5.2
   ATP + L-Glutamine + H2O + Xanthosine 5'-phosphate → AMP + L-Glutamate + GMP + 2 H+ + Diphosphate  (cytosol)
   Genes: EGF50872_1

21. Orotidine-5'-phosphate decarboxylase, EC 4.1.1.23
   H+ + Orotidine 5'-phosphate → CO2 + UMP  (cytosol)
   Genes: EGF50500_1

22. Phosphoribosylaminoimidazolesuccinocarboxamide synthase, EC 6.3.2.6
   5-amino-1-(5-phospho-D-ribosyl)imidazole-4-carboxylate + L-Aspartate + ATP → (S)-2-[5-Amino-1-(5-phospho-D-ribosyl)imidazole-4-carboxamido]succinate + ADP + H+ + Phosphate  (cytosol)
   Genes: EGF50491_1